A KEGG organism pathway
Organism: Yersinia pseudotuberculosis IP 32953 (serotype I) (Prokaryotes > Bacteria > Enterobacteria > Yersinia)
Derived from the reference map by orthology, which does not show that the pathway is active here.

## Reaction sequence 1 (genes listed for only part of it)
(1) D-Glucose 1-phosphate => UDP-glucose. UTP + D-Glucose 1-phosphate <=> Diphosphate + UDP-glucose (R00289, EC 2.7.7.9). Catalysed by UTP--glucose-1-phosphate uridylyltransferase: galU (YPTB1551), galF (YPTB1552).
(2) UDP-glucose => Amylose. Reaction R00292. No gene is listed for this step.
(3) From the substrate of step 1: D-Glucose 1-phosphate => ADP-glucose. ATP + D-Glucose 1-phosphate <=> Diphosphate + ADP-glucose (R00948, EC 2.7.7.27). Catalysed by glucose-1-phosphate adenylyltransferase: glgC (YPTB3785).
(4) ADP-glucose => Amylose. ADP-glucose + Amylose <=> ADP + Amylose (R02421, EC 2.4.1.21). Catalysed by starch synthase: glgA (YPTB3784).
(5) Amylose <=> Starch (R02110, EC 2.4.1.18). Catalysed by 1,4-alpha-glucan branching enzyme: glgB (YPTB3787).

## Reaction sequence 2
(1) Starch => D-Glucose 1-phosphate. Starch + Orthophosphate <=> Amylose + D-Glucose 1-phosphate (R02111, EC 2.4.1.1). Catalysed by glycogen phosphorylase: YPTB3775, glgP (YPTB3783); 4-alpha-glucanotransferase: malQ (YPTB3774); glycogen debranching enzyme: glgX (YPTB3786).
(2) D-Glucose 1-phosphate <=> D-Glucose 6-phosphate (R08639, EC 5.4.2.2). Catalysed by phosphoglucomutase: pgm (YPTB2923).

## Further reactions
  D-Glucose 1-phosphate => CDP-glucose. CTP + D-Glucose 1-phosphate <=> Diphosphate + CDP-glucose (R00956, EC 2.7.7.33). Catalysed by glucose-1-phosphate cytidylyltransferase: ddhA (YPTB0999).
  D-Glucose => D-Glucose 6-phosphate. ATP + D-Glucose <=> ADP + D-Glucose 6-phosphate (R00299, EC 2.7.1.2). Catalysed by glucokinase: glk (YPTB2700).
  D-Glucose 6-phosphate <=> D-Fructose 6-phosphate (R00771, EC 5.3.1.9). Catalysed by glucose-6-phosphate isomerase: pgi (YPTB3649).
  alpha,alpha'-Trehalose 6-phosphate => D-Glucose + D-Glucose 6-phosphate. H2O + alpha,alpha'-Trehalose 6-phosphate <=> D-Glucose + D-Glucose 6-phosphate (R00837, EC 3.2.1.93). Catalysed by trehalose-6-phosphate hydrolase: treC (YPTB3537).
  alpha,alpha-Trehalose => alpha,alpha'-Trehalose 6-phosphate. alpha,alpha-Trehalose + Protein N(pi)-phospho-L-histidine <=> alpha,alpha'-Trehalose 6-phosphate + Protein histidine (R02780, EC 2.7.1.201). Catalysed by sugar PTS system EIIA component: crr (YPTB2717); trehalose PTS system EIIBC or EIIBCA component: treB (YPTB3536).
  Cellobiose => D-Glucose. Cellobiose + H2O <=> 2 D-Glucose (R00306, EC 3.2.1.21). Catalysed by beta-glucosidase: bglB (YPTB1055), YPTB3439.
  Cellobiose => 6-Phospho-beta-D-glucosyl-(1,4)-D-glucose. Protein N(pi)-phospho-L-histidine + Cellobiose <=> Protein histidine + 6-Phospho-beta-D-glucosyl-(1,4)-D-glucose (R11172, EC 2.7.1.205). Catalysed by cellobiose PTS system EIIA component: celC (YPTB2929); cellobiose PTS system EIIB component: celA (YPTB2931).
  6-Phospho-beta-D-glucosyl-(1,4)-D-glucose => D-Glucose 6-phosphate + D-Glucose. 6-Phospho-beta-D-glucosyl-(1,4)-D-glucose + H2O <=> D-Glucose + D-Glucose 6-phosphate (R00839, EC 3.2.1.86). Catalysed by 6-phospho-beta-glucosidase: YPTB3735; 6-phospho-beta-glucosidase: bglA (YPTB1290).
  Cellodextrin => Cellobiose + D-Glucose. Cellodextrin + (n-2) H2O <=> (n-2) D-Glucose + Cellobiose (R02887, EC 3.2.1.21). Catalysed by beta-glucosidase: bglB, YPTB3439.
  Starch <=> Dextrin + Maltose (R02112, EC 3.2.1.1). Catalysed by alpha-amylase: malS (YPTB3909).
  Maltose => D-Glucose. Maltose + H2O <=> 2 D-Glucose (R00028, EC 3.2.1.20). Catalysed by alpha-glucosidase: malZ (YPTB0922), YPTB3093.
  Maltose => Maltose 6'-phosphate. Protein N(pi)-phospho-L-histidine + Maltose <=> Protein histidine + Maltose 6'-phosphate (R04111, EC 2.7.1.208). Catalysed by sugar PTS system EIIA component: crr.
  Maltose => D-Glucose + Amylose. Amylose + n D-Glucose <=> n Maltose (R05196, EC 2.4.1.25). Catalysed by 4-alpha-glucanotransferase: malQ.
  Maltodextrin => Maltose. Maltodextrin + H2O <=> Maltose (R11262, EC 3.2.1.1). Catalysed by alpha-amylase: malS.
  Sucrose => D-Glucose + D-Fructose. Sucrose + H2O <=> D-Fructose + D-Glucose (R00801, EC 3.2.1.20). Catalysed by alpha-glucosidase: malZ, YPTB3093.
  D-Fructose => D-Fructose 6-phosphate. ATP + D-Fructose <=> ADP + D-Fructose 6-phosphate (R00760, EC 2.7.1.4). Catalysed by fructokinase: yajF (YPTB0914).
  beta-D-Glucoside => D-Glucose. beta-D-Glucoside + H2O <=> D-Glucose + ROH (R03527, EC 3.2.1.21). Catalysed by beta-glucosidase: bglB, YPTB3439.

Name of this pathway: Starch and sucrose metabolism - Yersinia pseudotuberculosis IP 32953 (serotype I)
KEGG pathway yps00500
Class: Metabolism > Carbohydrate metabolism

## Modules complete in this genome
  Glycogen degradation, glycogen => glucose-6P (M00855)
  Glycogen biosynthesis, glucose-1P => glycogen/starch (M00854)
